One subsystem of bin26.fa_assembly.RAST.mdl (vicru93/Community-scale-metabolic-modelling-in-AD), a genome-scale metabolic model of an organism or community that the file does not name: 11 reactions and 8 genes.
The model file names no subsystems; reactions are grouped by the subsystem or pathway that their identifiers have in BiGG, VMH, KEGG or MetaCyc, so a group may be only a fragment of its pathway.

- ATP + Dephospho-CoA => ADP + CoA + H+ in the cytosol. ATP:dephospho-CoA 3'-phosphotransferase (EC 2.7.1.24), encoded by bin26.fa_assembly.RAST.CDS.769 and bin26.fa_assembly.RAST.CDS.769_mRNA.
- CoA + apo-ACP <=> Adenosine 3-5-bisphosphate + ACP in the cytosol. CoA:apo-[acyl-carrier-protein] pantetheinephosphotransferase (EC 2.7.8.-, 2.7.8.7), encoded by bin26.fa_assembly.RAST.CDS.1486 and bin26.fa_assembly.RAST.CDS.1486_mRNA.
- ATP + PAN => ADP + H+ + 4-phosphopantothenate in the cytosol. ATP:pantothenate 4'-phosphotransferase (EC 2.7.1.33), encoded by bin26.fa_assembly.RAST.CDS.257_mRNA and bin26.fa_assembly.RAST.CDS.257.
- CTP + L-Cysteine + 4-phosphopantothenate => PPi + CMP + 2 H+ + (R)-4'-Phosphopantothenoyl-L-cysteine in the cytosol. (R)-4'-Phosphopantothenate:L-cysteine ligase (EC 6.3.2.5), encoded by bin26.fa_assembly.RAST.CDS.1171 and bin26.fa_assembly.RAST.CDS.674.
- H+ + (R)-4'-Phosphopantothenoyl-L-cysteine => CO2 + Phosphopantetheine in the cytosol. N-[(R)-4'-Phosphopantothenoyl]-L-cysteine carboxy-lyase (EC 4.1.1.36), encoded by bin26.fa_assembly.RAST.CDS.1171 and bin26.fa_assembly.RAST.CDS.674.
- ATP + L-Cysteine + 4-phosphopantothenate => PPi + AMP + 2 H+ + (R)-4'-Phosphopantothenoyl-L-cysteine in the cytosol. (R)-4'-Phosphopantothenate:L-cysteine ligase (EC 6.3.2.5, 6.3.2.51), encoded by bin26.fa_assembly.RAST.CDS.1171 and bin26.fa_assembly.RAST.CDS.674.
- ATP + N-Pantothenoylcysteine => ADP + H+ + (R)-4'-Phosphopantothenoyl-L-cysteine in the cytosol. ATP:pantothenate 4'-phosphotransferase (EC 2.7.1.33), encoded by bin26.fa_assembly.RAST.CDS.257_mRNA and bin26.fa_assembly.RAST.CDS.257.
- ATP + Pantetheine => ADP + H+ + Phosphopantetheine in the cytosol. ATP:pantothenate 4'-phosphotransferase (EC 2.7.1.34, 2.7.1.33), encoded by bin26.fa_assembly.RAST.CDS.257_mRNA and bin26.fa_assembly.RAST.CDS.257.
- 2 Pyruvate + H+ => ALCTT + CO2 in the cytosol. pyruvate:pyruvate acetaldehydetransferase (decarboxylating) (EC 2.2.1.6), no gene assigned.
- NADPH + H+ + ALCTT => NADP + 2,3-Dihydroxy-isovalerate in the cytosol. 2,3-Dihydroxy-3-methylbutanoate:NADP+ oxidoreductase (isomerizing) (EC 1.1.1.86), no gene assigned.
- 2,3-Dihydroxy-isovalerate => H2O + 3-Methyl-2-oxobutanoate in the cytosol. 2,3-Dihydroxy-3-methylbutanoate hydro-lyase (EC 4.2.1.9), no gene assigned.

Genes: bin26.fa_assembly.RAST.CDS.1171, bin26.fa_assembly.RAST.CDS.674, bin26.fa_assembly.RAST.CDS.769, bin26.fa_assembly.RAST.CDS.769_mRNA, bin26.fa_assembly.RAST.CDS.1486, bin26.fa_assembly.RAST.CDS.1486_mRNA, bin26.fa_assembly.RAST.CDS.257_mRNA, bin26.fa_assembly.RAST.CDS.257

Subsystem: Pantothenate and CoA biosynthesis